# Pentose and glucuronate interconversions - Escherichia coli O104:H4 2011C-3493 (EAEC)
KEGG pathway esl00040
Organism: Escherichia coli O104:H4 2011C-3493 (EAEC) (Prokaryotes > Bacteria > Enterobacteria > Escherichia)
Derived from the reference map by orthology, which does not show that the pathway is active here.
Class: Metabolism > Carbohydrate metabolism

Glucuronate degradation, glucuronate => pyruvate + glyceraldehyde-3P (module M00061, complete in this genome):
1. D-Glucuronate <=> D-Fructuronate (R01482, EC 5.3.1.12). Catalysed by glucuronate isomerase: O3K_03495.
2. D-Fructuronate <=> D-Mannonate. D-Mannonate + NAD+ <=> D-Fructuronate + NADH + H+ (R02454, EC 1.1.1.57). Catalysed by fructuronate reductase: O3K_21915, O3K_12730.
3. D-Mannonate <=> 2-Dehydro-3-deoxy-D-gluconate. D-Mannonate <=> 2-Dehydro-3-deoxy-D-gluconate + H2O (R05606, EC 4.2.1.8). Catalysed by mannonate dehydratase: O3K_21920; mannonate dehydratase: O3K_24025, O3K_12715.
4. 2-Dehydro-3-deoxy-D-gluconate <=> 2-Dehydro-3-deoxy-6-phospho-D-gluconate. ATP + 2-Dehydro-3-deoxy-D-gluconate <=> ADP + 2-Dehydro-3-deoxy-6-phospho-D-gluconate (R01541, EC 2.7.1.45). Catalysed by 2-dehydro-3-deoxygluconokinase: O3K_01265.
5. 2-Dehydro-3-deoxy-6-phospho-D-gluconate <=> Pyruvate + D-Glyceraldehyde 3-phosphate. 2-Dehydro-3-deoxy-6-phospho-D-gluconate <=> D-Glyceraldehyde 3-phosphate + Pyruvate (R05605, EC 4.1.2.14). Catalysed by 2-dehydro-3-deoxyphosphogluconate aldolase / (4S)-4-hydroxy-2-oxoglutarate aldolase: O3K_10685.

Galacturonate degradation, bacteria, galacturonate => pyruvate + glyceraldehyde-3P (module M00631, complete in this genome):
1. D-Galacturonate <=> D-Tagaturonate (R01983, EC 5.3.1.12). Catalysed by glucuronate isomerase: O3K_03495.
2. D-Tagaturonate => D-Altronate. D-Altronate + NAD+ <=> D-Tagaturonate + NADH + H+ (R02555, EC 1.1.1.58). Catalysed by tagaturonate reductase: O3K_12875.
3. D-Altronate => 2-Dehydro-3-deoxy-D-gluconate. D-Altronate <=> 2-Dehydro-3-deoxy-D-gluconate + H2O (R01540, EC 4.2.1.7). Catalysed by altronate hydrolase: O3K_03500.
4. 2-Dehydro-3-deoxy-D-gluconate <=> 2-Dehydro-3-deoxy-6-phospho-D-gluconate. Reaction R01541 (O3K_01265), as in step 4 of module M00061.
5. 2-Dehydro-3-deoxy-6-phospho-D-gluconate <=> Pyruvate + D-Glyceraldehyde 3-phosphate. Reaction R05605 (O3K_10685), as in step 5 of module M00061.

Further reactions:
* UDP-glucose <=> UDP-glucuronate. UDP-glucose + H2O + 2 NAD+ <=> UDP-glucuronate + 2 NADH + 2 H+ (R00286, EC 1.1.1.22). Catalysed by UDPglucose 6-dehydrogenase: O3K_09275.
* beta-D-Glucuronoside => D-Glucuronate. H2O + beta-D-Glucuronoside <=> D-Glucuronate + Alcohol (R01478, EC 3.2.1.31). Catalysed by beta-glucuronidase: O3K_12150.
* Xylitol <=> D-Xylulose. Xylitol + NAD+ <=> D-Xylulose + NADH + H+ (R01896, EC 1.1.1.14). Catalysed by L-iditol 2-dehydrogenase: O3K_11090.
* D-Xylulose <=> D-Xylulose 5-phosphate. ATP + D-Xylulose <=> ADP + D-Xylulose 5-phosphate (R01639, EC 2.7.1.17). Catalysed by xylulokinase: O3K_01040.
* Pectin => Pectate. Pectin + n H2O <=> n Methanol + Pectate (R02362, EC 3.1.1.11). Catalysed by pectinesterase: O3K_17810.
* D-Glucose 1-phosphate => UDP-glucose. UTP + D-Glucose 1-phosphate <=> Diphosphate + UDP-glucose (R00289, EC 2.7.7.9). Catalysed by UTP--glucose-1-phosphate uridylyltransferase: O3K_14470, O3K_09220.
* L-Gulonate <=> D-Fructuronate. L-Gulonate + NAD+ <=> D-Fructuronate + NADH + H+ (R10848, EC 1.1.1.380). Catalysed by L-gulonate 5-dehydrogenase: O3K_12720.
* 3-Dehydro-L-gulonate <=> (4R,5S)-4,5,6-Trihydroxy-2,3-dioxohexanoate. 3-Dehydro-L-gulonate + NAD+ <=> (4R,5S)-4,5,6-Trihydroxy-2,3-dioxohexanoate + NADH + H+ (R02637, EC 1.1.1.130). Catalysed by 3-dehydro-L-gulonate 2-dehydrogenase: O3K_00975.
* 3-Dehydro-L-gulonate <=> (4R,5S)-4,5,6-Trihydroxy-2,3-dioxohexanoate. 3-Dehydro-L-gulonate + NADP+ <=> (4R,5S)-4,5,6-Trihydroxy-2,3-dioxohexanoate + NADPH + H+ (R02639, EC 1.1.1.130). Catalysed by 3-dehydro-L-gulonate 2-dehydrogenase: O3K_00975.
* 3-Dehydro-L-gulonate => 3-Dehydro-L-gulonate 6-phosphate. 3-Dehydro-L-gulonate + ATP <=> 3-Dehydro-L-gulonate 6-phosphate + ADP (R07127, EC 2.7.1.53). Catalysed by L-xylulokinase: O3K_00950.
* 3-Dehydro-L-gulonate 6-phosphate => L-Xylulose 5-phosphate. 3-Dehydro-L-gulonate 6-phosphate + H+ <=> L-Xylulose 5-phosphate + CO2 (R07125, EC 4.1.1.85). Catalysed by 3-dehydro-L-gulonate-6-phosphate decarboxylase: ulaD (O3K_22660), sgbH (O3K_00945).
* L-Xylulose <=> L-Xylulose 5-phosphate. ATP + L-Xylulose <=> ADP + L-Xylulose 5-phosphate (R01901, EC 2.7.1.53). Catalysed by L-xylulokinase: O3K_00950.
* L-Xylulose <=> L-Xylulose 1-phosphate. ATP + L-Xylulose <=> ADP + L-Xylulose 1-phosphate (R01902, EC 2.7.1.5). Catalysed by rhamnulokinase: rhaB (O3K_24345).
* L-Xylulose 1-phosphate <=> Glycerone phosphate + Glycolaldehyde (R01785, EC 4.1.2.19). Catalysed by rhamnulose-1-phosphate aldolase: O3K_24355.
* D-Xylose <=> D-Xylulose (R01432, EC 5.3.1.5). Catalysed by xylose isomerase: O3K_01035.
* 5-Dehydro-4-deoxy-D-glucuronate <=> (4S)-4,6-Dihydroxy-2,5-dioxohexanoate (R04383, EC 5.3.1.17). Catalysed by 4-deoxy-L-threo-5-hexosulose-uronate ketol-isomerase: O3K_05295.
* 2-Dehydro-3-deoxy-D-gluconate <=> (4S)-4,6-Dihydroxy-2,5-dioxohexanoate. 2-Dehydro-3-deoxy-D-gluconate + NAD+ <=> (4S)-4,6-Dihydroxy-2,5-dioxohexanoate + NADH + H+ (R01542, EC 1.1.1.127). Catalysed by 2-dehydro-3-deoxy-D-gluconate 5-dehydrogenase: O3K_05300.
* D-Ribulose 5-phosphate <=> D-Xylulose 5-phosphate (R01529, EC 5.1.3.1). Catalysed by ribulose-phosphate 3-epimerase: O3K_02140.
* D-Arabinose <=> D-Ribulose (R01577, EC 5.3.1.3). Catalysed by L-fucose/D-arabinose isomerase: fucI (O3K_05485).
* D-Ribulose <=> D-Ribulose 5-phosphate. ATP + D-Ribulose <=> ADP + D-Ribulose 5-phosphate (R01526, EC 2.7.1.16). Catalysed by L-ribulokinase: O3K_21240.
* D-Ribulose => D-Ribulose 1-phosphate. ATP + D-Ribulose <=> ADP + D-Ribulose 1-phosphate (R12695, EC 2.7.1.51). Catalysed by L-fuculokinase: O3K_05480.
* D-Ribulose 1-phosphate <=> Glycerone phosphate + Glycolaldehyde (R12696, EC 4.1.2.17). Catalysed by L-fuculose-phosphate aldolase: O3K_05495.
* L-Arabinose <=> L-Ribulose (R01761, EC 5.3.1.4). Catalysed by L-arabinose isomerase: O3K_21245.
* L-Ribulose <=> L-Ribulose 5-phosphate. ATP + L-Ribulose <=> ADP + L-Ribulose 5-phosphate (R02439, EC 2.7.1.16). Catalysed by L-ribulokinase: O3K_21240.
* L-Ribulose 5-phosphate <=> L-Xylulose 5-phosphate (R03244, EC 5.1.3.22). Catalysed by L-ribulose-5-phosphate 3-epimerase: O3K_22655, O3K_00940.
* L-Ribulose 5-phosphate <=> D-Xylulose 5-phosphate (R05850, EC 5.1.3.4). Catalysed by L-ribulose-5-phosphate 4-epimerase: araD (O3K_21250), sgaE (O3K_22650), sgbE (O3K_00935).

Modules complete in this genome:
* Glucuronate degradation, glucuronate => pyruvate + glyceraldehyde-3P (M00061)
* Galacturonate degradation, bacteria, galacturonate => pyruvate + glyceraldehyde-3P (M00631)
